Reactions with no subsystem in Shigella flexneri 2002017 (part 2 of 3)
Subsystem of Shigella flexneri 2002017_GCF_000022245.1.seed (wupeng1998/PEAR), a genome-scale metabolic model of Shigella flexneri 2002017. It holds 397 reactions and 254 genes.

reaction | equation | compartment | EC | gene rule | PMID
myristoyl-glycerol-3-phosphate O-acyltransferase | Glycerol-3-phosphate + Myristoyl-CoA => CoA + 1-tetradecanoyl-sn-glycerol 3-phosphate | cytosol | 2.3.1.15 | WP_005050606.1 | -
glycerol-3-phosphate acyltransferase (C18:1) | 2 H+ + Glycerol-3-phosphate + Octadecenoyl-ACP => ACP + 1-octadec-11-enoyl-sn-glycerol 3-phosphate | cytosol | 2.3.1.15 | WP_005050606.1 | -
1-octadec-7-enoyl-sn-glycerol 3-phosphate O-acyltransferase (n-C18:1) | H+ + Octadecenoyl-ACP + 1-octadec-11-enoyl-sn-glycerol 3-phosphate => ACP + 1,2-dioctadec-11-enoyl-sn-glycerol 3-phosphate | cytosol | 2.3.1.51 | WP_000965712.1 | -
diacylglycerol kinase (n-C18:1) | ATP + 1,2-Diacyl-sn-glycerol dioctadec-11-enoyl <=> ADP + 1,2-dioctadec-11-enoyl-sn-glycerol 3-phosphate | cytosol | 2.7.1.107 | WP_000002907.1 | -
CDP-diacylglycerol synthetase (n-C18:1) | CTP + 1,2-dioctadec-11-enoyl-sn-glycerol 3-phosphate => PPi + H+ + CDP-1,2-dioctadec-11-enoylglycerol | cytosol | 2.7.7.41 | WP_000922446.1 | -
CDP-Diacylglycerol pyrophostatase (n-C18:1) | H2O + CDP-1,2-dioctadec-11-enoylglycerol => CMP + H+ + 1,2-dioctadec-11-enoyl-sn-glycerol 3-phosphate | cytosol | 3.6.1.26 | WP_005050421.1 | -
Phosphatidylserine syntase (n-C18:1) | L-Serine + CDP-1,2-dioctadec-11-enoylglycerol => CMP + 2 H+ + phosphatidylserine dioctadec-11-enoyl | cytosol | 2.7.8.8 | WP_005051257.1 | -
Phosphatidylserine decarboxylase (n-C18:1) | 2 H+ + phosphatidylserine dioctadec-11-enoyl => CO2 + phosphatidylethanolamine dioctadec-11-enoyl | cytosol | 4.1.1.65 | WP_000934920.1 | -
Phosphatidylglycerol synthase (n-C14:1) | Glycerol-3-phosphate + CDP-1,2-ditetradec-7-enoylglycerol <=> CMP + Phosphatidylglycerophosphate ditetradec-7-enoyl | cytosol | 2.7.8.5 | WP_001160190.1 | -
phosphatidylglycerol phosphate phosphatase (n-C14:1) | H2O + Phosphatidylglycerophosphate ditetradec-7-enoyl => Phosphate + H+ + Phosphatidylglycerol ditetradec-7-enoyl | cytosol | 3.1.3.27 | WP_000154147.1 or WP_001256538.1 | -
Lysophospholipase L2 (2-acylglycerophosphotidate, n-C14:0) | H2O + 2-tetradecanoyl-sn-glycerol 3-phosphate <=> 2 H+ + Glycerol-3-phosphate + Myristic acid | cytosol | 3.1.1.5 | WP_000487663.1 | -
Glycerophosphodiester phosphodiesterase (Glycerophosphoserine) | H2O + Glycerophosphoserine <=> L-Serine + H+ + Glycerol-3-phosphate | cytosol | 3.1.4.46 | WP_000073595.1 | -
isohexadecanoyl-CDPdiacylglycerol-serine O-phosphatidyltransferase | L-Serine + CDP-1,2-diisohexadecanoylglycerol => CMP + 2 H+ + Diisohexadecanoylphosphatidylserine | cytosol | 2.7.8.8 | WP_005051257.1 | -
isohexadecanoyl-phosphatidylserine decarboxylase | 2 H+ + Diisohexadecanoylphosphatidylserine => CO2 + Diisohexadecanoylphosphatidylethanolamine | cytosol | 4.1.1.65 | WP_000934920.1 | -
isotetradecanoyl-CDPdiacylglycerol-serine O-phosphatidyltransferase | L-Serine + CDP-1,2-diisotetradecanoylglycerol => CMP + 2 H+ + Diisotetradecanoylphosphatidylserine | cytosol | 2.7.8.8 | WP_005051257.1 | -
isotetradecanoyl-phosphatidylserine decarboxylase | 2 H+ + Diisotetradecanoylphosphatidylserine => CO2 + Diisotetradecanoylphosphatidylethanolamine | cytosol | 4.1.1.65 | WP_000934920.1 | -
Phosphatidylserine syntase (n-C16:1) | L-Serine + CDP-1,2-dihexadec-9-enoylglycerol => CMP + 2 H+ + phosphatidylserine dihexadec-9-enoyl | cytosol | 2.7.8.8 | WP_005051257.1 | -
Phosphatidylserine decarboxylase (n-C16:1) | 2 H+ + phosphatidylserine dihexadec-9-enoyl => CO2 + phosphatidylethanolamine dihexadec-9enoyl | cytosol | 4.1.1.65 | WP_000934920.1 | -
anteisopentadecanoyl-CDPdiacylglycerol-serine O-phosphatidyltransferase | L-Serine + CDP-1,2-dianteisopentadecanoylglycerol => CMP + 2 H+ + Dianteisopentadecanoylphosphatidylserine | cytosol | 2.7.8.8 | WP_005051257.1 | -
anteisopentadecanoyl-phosphatidylserine decarboxylase | 2 H+ + Dianteisopentadecanoylphosphatidylserine => CO2 + Dianteisopentadecanoylphosphatidylethanolamine | cytosol | 4.1.1.65 | WP_000934920.1 | -
anteisoheptadecanoyl-CDPdiacylglycerol-serine O-phosphatidyltransferase | L-Serine + CDP-1,2-dianteisoheptadecanoylglycerol => CMP + 2 H+ + Dianteisoheptadecanoylphosphatidylserine | cytosol | 2.7.8.8 | WP_005051257.1 | -
anteisoheptadecanoyl-phosphatidylserine decarboxylase | 2 H+ + Dianteisoheptadecanoylphosphatidylserine => CO2 + Dianteisoheptadecanoylphosphatidylethanolamine | cytosol | 4.1.1.65 | WP_000934920.1 | -
Phosphatidylserine syntase (n-C18:0) | L-Serine + CDP-1,2-dioctadecanoylglycerol => CMP + 2 H+ + phosphatidylserine dioctadecanoyl | cytosol | 2.7.8.8 | WP_005051257.1 | -
Phosphatidylserine decarboxylase (n-C18:0) | 2 H+ + phosphatidylserine dioctadecanoyl => CO2 + phosphatidylethanolamine dioctadecanoyl | cytosol | 4.1.1.65 | WP_000934920.1 | -
Phosphatidylserine syntase (n-C12:0) | L-Serine + CDP-1,2-didodecanoylglycerol => CMP + 2 H+ + phosphatidylserine didodecanoyl | cytosol | 2.7.8.8 | WP_005051257.1 | -
Phosphatidylserine decarboxylase (n-C12:0) | 2 H+ + phosphatidylserine didodecanoyl => CO2 + phosphatidylethanolamine didodecanoyl | cytosol | 4.1.1.65 | WP_000934920.1 | -
isopentadecanoyl-CDPdiacylglycerol-serine O-phosphatidyltransferase | L-Serine + CDP-1,2-diisopentadecanoylglycerol => CMP + 2 H+ + Diisopentadecanoylphosphatidylserine | cytosol | 2.7.8.8 | WP_005051257.1 | -
isopentadecanoyl-phosphatidylserine decarboxylase | 2 H+ + Diisopentadecanoylphosphatidylserine => CO2 + Diisopentadecanoylphosphatidylethanolamine | cytosol | 4.1.1.65 | WP_000934920.1 | -
isoheptadecanoyl-CDPdiacylglycerol-serine O-phosphatidyltransferase | L-Serine + CDP-1,2-diisoheptadecanoylglycerol => CMP + 2 H+ + Diisoheptadecanoylphosphatidylserine | cytosol | 2.7.8.8 | WP_005051257.1 | -
isoheptadecanoyl-phosphatidylserine decarboxylase | 2 H+ + Diisoheptadecanoylphosphatidylserine => CO2 + Diisoheptadecanoylphosphatidylethanolamine | cytosol | 4.1.1.65 | WP_000934920.1 | -
Phosphatidylserine syntase (n-C14:1) | L-Serine + CDP-1,2-ditetradec-7-enoylglycerol => CMP + 2 H+ + phosphatidylserine ditetradec-7-enoyl | cytosol | 2.7.8.8 | WP_005051257.1 | -
Phosphatidylserine decarboxylase (n-C14:1) | 2 H+ + phosphatidylserine ditetradec-7-enoyl => CO2 + phosphatidylethanolamine ditetradec-7-enoyl | cytosol | 4.1.1.65 | WP_000934920.1 | -
Phosphatidylserine syntase (n-C16:0) | L-Serine + CDP-1,2-dihexadecanoylglycerol => CMP + 2 H+ + phosphatidylserine dihexadecanoyl | cytosol | 2.7.8.8 | WP_005051257.1 | -
Phosphatidylserine decarboxylase (n-C16:0) | 2 H+ + phosphatidylserine dihexadecanoyl => CO2 + phosphatidylethanolamine dihexadecanoyl | cytosol | 4.1.1.65 | WP_000934920.1 | -
anteisoheptadecanoyl-glycerol-3-phosphate O-acyltransferase | Glycerol-3-phosphate + fa12coa => CoA + 1-anteisoheptadecanoyl-sn-glycerol 3-phosphate | cytosol | 2.3.1.15 | WP_005050606.1 | -
glycerol-3-phosphate: acyl-coa acyltransferase (16:0) | H+ + Glycerol-3-phosphate + Palmitoyl-CoA => CoA + 1-hexadecanoyl-sn-glycerol 3-phosphate | cytosol | 2.3.1.15 | WP_005050606.1 | -
anteisoheptadecanoyl-CDPdiacylglycerol:sn-glycerol-3-phosphate 3-phosphatidyltransferase | Glycerol-3-phosphate + CDP-1,2-dianteisoheptadecanoylglycerol <=> CMP + Dianteisoheptadecanoylphosphatidylglycerophosphate | cytosol | 2.7.8.5 | WP_001160190.1 | -
anteisoheptadecanoyl-Phosphatidylglycerophosphate phosphohydrolase | H2O + Dianteisoheptadecanoylphosphatidylglycerophosphate => Phosphate + H+ + Dianteisoheptadecanoylphosphatidylglycerol | cytosol | 3.1.3.27 | WP_000154147.1 or WP_001256538.1 | -
isoheptadecanoyl-CDPdiacylglycerol:sn-glycerol-3-phosphate 3-phosphatidyltransferase | Glycerol-3-phosphate + CDP-1,2-diisoheptadecanoylglycerol <=> CMP + Diisoheptadecanoylphosphatidylglycerophosphate | cytosol | 2.7.8.5 | WP_001160190.1 | -
isoheptadecanoyl-Phosphatidylglycerophosphate phosphohydrolase | H2O + Diisoheptadecanoylphosphatidylglycerophosphate => Phosphate + H+ + Diisoheptadecanoylphosphatidylglycerol | cytosol | 3.1.3.27 | WP_000154147.1 or WP_001256538.1 | -
Lysophospholipase L1 (2-acylglycerophosphotidate, n-C16:1) (periplasm) | H2O + 1-hexadec-9-enoyl-sn-glycerol 3-phosphate <=> 2 H+ + Glycerol-3-phosphate + hexadecenoate | cytosol | 3.1.1.5 | WP_000487663.1 | -
isotetradecanoyl-CDPdiacylglycerol:sn-glycerol-3-phosphate 3-phosphatidyltransferase | Glycerol-3-phosphate + CDP-1,2-diisotetradecanoylglycerol <=> CMP + Diisotetradecanoylphosphatidylglycerophosphate | cytosol | 2.7.8.5 | WP_001160190.1 | -
isotetradecanoyl-Phosphatidylglycerophosphate phosphohydrolase | H2O + Diisotetradecanoylphosphatidylglycerophosphate => Phosphate + H+ + Diisotetradecanoylphosphatidylglycerol | cytosol | 3.1.3.27 | WP_000154147.1 or WP_001256538.1 | -
Phosphatidylglycerol synthase (n-C12:0) | Glycerol-3-phosphate + CDP-1,2-didodecanoylglycerol <=> CMP + Phosphatidylglycerophosphate didodecanoyl | cytosol | 2.7.8.5 | WP_001160190.1 | -
phosphatidylglycerol phosphate phosphatase (n-C14:0) | H2O + Phosphatidylglycerophosphate didodecanoyl => Phosphate + H+ + Phosphatidylglycerol didodecanoyl | cytosol | 3.1.3.27 | WP_000154147.1 or WP_001256538.1 | -
Phosphatidylglycerol synthase (n-C16:1) | Glycerol-3-phosphate + CDP-1,2-dihexadec-9-enoylglycerol <=> CMP + Phosphatidylglycerophosphate dihexadec-9-enoyl | cytosol | 2.7.8.5 | WP_001160190.1 | -
phosphatidylglycerol phosphate phosphatase (n-C16:1) | H2O + Phosphatidylglycerophosphate dihexadec-9-enoyl => Phosphate + H+ + Phosphatidylglycerol dihexadec-9-enoyl | cytosol | 3.1.3.27 | WP_000154147.1 or WP_001256538.1 | -
Lysophospholipase L1 (2-acylglycerophosphoglycerol, n-C16:1) (periplasm) | H2O + 1-Acyl-sn-glycero-3-phosphoglycerol hexadec-9-enoyl <=> H+ + Glycerophosphoglycerol + hexadecenoate | cytosol | 3.1.1.5 | WP_000487663.1 | -
Glycerophosphodiester phosphodiesterase (Glycerophosphoglycerol) | H2O + Glycerophosphoglycerol => H+ + Glycerol-3-phosphate + Glycerol | cytosol | 3.1.4.46 | WP_000073595.1 | -
Lysophospholipase L2 (2-acylglycerophosphoglycerol, n-C12:0) | H2O + 2-Acyl-sn-glycero-3-phosphoglycerol dodecanoyl <=> H+ + ddca + Glycerophosphoglycerol | cytosol | 3.1.1.5 | WP_000487663.1 | -
Lysophospholipase L1 (2-acylglycerophosphoethanolamine, n-C12:0) (periplasm) | H2O + 1-Acyl-sn-glycero-3-phosphoethanolamine dodecanoyl <=> H+ + Glycerophosphoethanolamine + ddca | cytosol | 3.1.1.5 | WP_000487663.1 | -
Lysophospholipase L2 (2-acylglycerophosphoethanolamine, n-C18:1) | H2O + 2-Acyl-sn-glycero-3-phosphoethanolamine octadec-11-enoyl <=> H+ + Glycerophosphoethanolamine + octadecenoate | cytosol | 3.1.1.5 | WP_000487663.1 | -
Lysophospholipase L2 (2-acylglycerophosphoethanolamine, n-C18:0) | H2O + 2-Acyl-sn-glycero-3-phosphoethanolamine (n-C18:0) <=> H+ + Glycerophosphoethanolamine + ocdca | cytosol | 3.1.1.5 | WP_000487663.1 | -
Lysophospholipase L1 (2-acylglycerophosphoethanolamine, n-C14:0) (periplasm) | H2O + 1-Acyl-sn-glycero-3-phosphoethanolamine tetradecanoyl <=> H+ + Glycerophosphoethanolamine + Myristic acid | cytosol | 3.1.1.5 | WP_000487663.1 | -
Lysophospholipase L1 (2-acylglycerophosphoethanolamine, n-C16:0) (periplasm) | H2O + 1-Acyl-sn-glycero-3-phosphoethanolamine hexadecanoyl <=> H+ + Palmitate + Glycerophosphoethanolamine | cytosol | 3.1.1.5 | WP_000487663.1 | -
Lysophospholipase L1 (2-acylglycerophosphoglycerol, n-C16:0) (periplasm) | H2O + 1-Acyl-sn-glycero-3-phosphoglycerol hexadecanoyl <=> H+ + Palmitate + Glycerophosphoglycerol | cytosol | 3.1.1.5 | WP_000487663.1 | -
Lysophospholipase L1 (2-acylglycerophosphoglycerol, n-C18:0) (periplasm) | H2O + 1-Acyl-sn-glycero-3-phosphoglycerol octadecanoyl <=> H+ + ocdca + Glycerophosphoglycerol | cytosol | 3.1.1.5 | WP_000487663.1 | -
2-acyl-glycerophospho-ethanolamine acyltransferase (n-C18:0) | ATP + ocdca + 2-Acyl-sn-glycero-3-phosphoethanolamine (n-C18:0) => PPi + AMP + H+ + phosphatidylethanolamine dioctadecanoyl | cytosol | 2.3.1.40 | WP_000899047.1 or WP_000899047.1 | -
2-acyl-glycerophospho-glycerol acyltransferase (n-C18:0) | ATP + ocdca + 2-Acyl-sn-glycero-3-phosphoglycerol octadecanoyl => PPi + AMP + H+ + Phosphatidylglycerol dioctadecanoyl | cytosol | 2.3.1.40 | WP_000899047.1 or WP_000899047.1 | -
Phospholipase A1 (phosphatidate, n-C18:0) (periplasm) | H2O + 1,2-dioctadecanoyl-sn-glycerol 3-phosphate <=> H+ + ocdca + 2-octadecanoyl-sn-glycerol 3-phosphate | cytosol | 3.1.1.32 | WP_001259700.1 | -
Lysophospholipase L2 (2-acylglycerophosphoglycerol, n-C18:0) | H2O + 2-Acyl-sn-glycero-3-phosphoglycerol octadecanoyl <=> H+ + ocdca + Glycerophosphoglycerol | cytosol | 3.1.1.5 | WP_000487663.1 | -
Lysophospholipase L1 (2-acylglycerophosphoglycerol, n-C14:1) (periplasm) | H2O + 1-Acyl-sn-glycero-3-phosphoglycerol tetradec-7-enoyl <=> H+ + Glycerophosphoglycerol + tetradecenoate | cytosol | 3.1.1.5 | WP_000487663.1 | -
Lysophospholipase L2 (2-acylglycerophosphoglycerol, n-C14:0) | H2O + 2-Acyl-sn-glycero-3-phosphoglycerol tetradecanoyl <=> H+ + Glycerophosphoglycerol + Myristic acid | cytosol | 3.1.1.5 | WP_000487663.1 | -
Lysophospholipase L2 (2-acylglycerophosphoglycerol, n-C18:1) | H2O + 2-Acyl-sn-glycero-3-phosphoglycerol octadec-11-enoyl <=> H+ + Glycerophosphoglycerol + octadecenoate | cytosol | 3.1.1.5 | WP_000487663.1 | -
Lysophospholipase L1 (2-acylglycerophosphoglycerol, n-C12:0) (periplasm) | H2O + 1-Acyl-sn-glycero-3-phosphoglycerol dodecanoyl <=> H+ + ddca + Glycerophosphoglycerol | cytosol | 3.1.1.5 | WP_000487663.1 | -
Lysophospholipase L1 (2-acylglycerophosphoglycerol, n-C14:0) (periplasm) | H2O + 1-Acyl-sn-glycero-3-phosphoglycerol tetradecanoyl <=> H+ + Glycerophosphoglycerol + Myristic acid | cytosol | 3.1.1.5 | WP_000487663.1 | -
Lysophospholipase L1 (2-acylglycerophosphoglycerol, n-C18:1) (periplasm) | H2O + 1-Acyl-sn-glycero-3-phosphoglycerol octadec-11-enoyl <=> H+ + Glycerophosphoglycerol + octadecenoate | cytosol | 3.1.1.5 | WP_000487663.1 | -
Lysophospholipase L2 (2-acylglycerophosphoglycerol, n-C16:1) | H2O + 2-Acyl-sn-glycero-3-phosphoglycerol hexadec-9-enoyl <=> H+ + Glycerophosphoglycerol + hexadecenoate | cytosol | 3.1.1.5 | WP_000487663.1 | -
2-acyl-glycerophospho-glycerol acyltransferase (n-C16:1) | ATP + hexadecenoate + 2-Acyl-sn-glycero-3-phosphoglycerol hexadec-9-enoyl => PPi + AMP + H+ + Phosphatidylglycerol dihexadec-9-enoyl | cytosol | 2.3.1.40 | WP_000899047.1 or WP_000899047.1 | -
fatty-acid--CoA ligase (hexadecenoate), peroxisomal | ATP + CoA + hexadecenoate => PPi + AMP + Hexadecenoyl-CoA | cytosol | - | WP_005049882.1 | -
Lysophospholipase L2 (2-acylglycerophosphoethanolamine, n-C16:1) | H2O + 2-Acyl-sn-glycero-3-phosphoethanolamine hexadec-9-enoyl <=> H+ + Glycerophosphoethanolamine + hexadecenoate | cytosol | 3.1.1.5 | WP_000487663.1 | -
Lysophospholipase L1 (2-acylglycerophosphoethanolamine, n-C14:1) (periplasm) | H2O + 1-Acyl-sn-glycero-3-phosphoethanolamine tetradec-7-enoyl <=> H+ + Glycerophosphoethanolamine + tetradecenoate | cytosol | 3.1.1.5 | WP_000487663.1 | -
2-acyl-glycerophospho-ethanolamine acyltransferase (n-C14:1) | ATP + tetradecenoate + 2-Acyl-sn-glycero-3-phosphoethanolamine tetradec-7-enoyl => PPi + AMP + H+ + phosphatidylethanolamine ditetradec-7-enoyl | cytosol | 2.3.1.40 | WP_000899047.1 or WP_000899047.1 | -
2-acyl-glycerophospho-glycerol acyltransferase (n-C18:1) | ATP + octadecenoate + 2-Acyl-sn-glycero-3-phosphoglycerol octadec-11-enoyl => PPi + AMP + H+ + Phosphatidylglycerol dioctadec-11-enoyl | cytosol | 2.3.1.40 | WP_000899047.1 or WP_000899047.1 | -
2-acyl-glycerophospho-ethanolamine acyltransferase (n-C18:1) | ATP + octadecenoate + 2-Acyl-sn-glycero-3-phosphoethanolamine octadec-11-enoyl => PPi + AMP + H+ + phosphatidylethanolamine dioctadec-11-enoyl | cytosol | 2.3.1.40 | WP_000899047.1 or WP_000899047.1 | -
fatty-acid--CoA ligase (octadecenoate) | ATP + CoA + octadecenoate => PPi + AMP + Octadecenoyl-CoA | cytosol | - | WP_005049882.1 | -
Sulfate adenyltransferase | H2O + ATP + GTP + Sulfate => Phosphate + PPi + GDP + H+ + APS | cytosol | - | WP_001098971.1 and WP_041031516.1 | -
L-allo-threonine dehydrogenase | NADP + L-Allothreonine <=> NADPH + H+ + L-2-Amino-acetoacetate | cytosol | - | WP_005050098.1 | -
O-Succinylbenzoyl-CoA 1,4-dihydroxy-2-naphthoate-lyase | Succinylbenzoyl-CoA => CoA + 1-4-Dihydroxy-2-naphthoate | cytosol | 4.1.3.36 | WP_000640007.1 | -
succinate dehyrdogenase | FADH2 + Ubiquinone-8 => FAD + H+ + Ubiquinol-8 | cytosol | - | WP_000263349.1 or WP_000254365.1 | -
12-methyl-3-hydroxy-tetra-decanoyl-ACP hydro-lyase | 12-methyl-3-hydroxy-tetra-decanoyl-ACP <=> H2O + 12-methyl-trans-tetra-dec-2-enoyl-ACP | cytosol | 4.2.1.0 | WP_005047466.1 | -
12-methyl-trans-tetra-dec-2-enoyl-ACP:NAD+ oxidoreductase (A-specific) | NADH + H+ + 12-methyl-trans-tetra-dec-2-enoyl-ACP => NAD + 12-methyl-tetra-decanoyl-ACP | cytosol | 1.3.1.0 | WP_000506490.1 | -
P1,P5-bis(5'-adenosyl)pentaphosphate nucleotidohydrolase (ATP-forming) | H2O + Bis(5'-adenosyl) pentaphosphate <=> ATP + ADP | cytosol | 3.6.1.61 | WP_000257186.1 | -
8-methyl-3-hydroxy-decanoyl-ACP hydro-lyase | 8-methyl-3-hydroxy-decanoyl-ACP <=> H2O + 8-methyl-trans-dec-2-enoyl-ACP | cytosol | 4.2.1.0 | WP_005047466.1 | -
8-methyl-trans-dec-2-enoyl-ACP:NAD+ oxidoreductase (A-specific) | NADH + H+ + 8-methyl-trans-dec-2-enoyl-ACP => NAD + 8-methyl-decanoyl-ACP | cytosol | 1.3.1.0 | WP_000506490.1 | -
Methyltransferase | S-Adenosyl-L-methionine + Tetrahydropteroyltri-L-glutamate => S-Adenosyl-homocysteine + H+ + 5-Methyltetrahydropteroyltri-L-glutamate | cytosol | 2.1.1.- | WP_000153987.1 | -
S-adenosyl-L-methionine:(E)-prop-1-ene-1,2,3-tricarboxylate 2'-O-methyltransferase | S-Adenosyl-L-methionine + trans-Aconitate <=> S-Adenosyl-homocysteine + (E)-3-(Methoxycarbonyl)pent-2-enedioate | cytosol | 2.1.1.144 | WP_001286595.1 | -
diacylglycerol kinase (n-C14:1) | ATP + 1,2-Diacyl-sn-glycerol ditetradec-7-enoyl => ADP + 1,2-ditetradec-7-enoyl-sn-glycerol 3-phosphate | cytosol | 2.7.1.107 | WP_000002907.1 | -
CDP-diacylglycerol synthetase (n-C14:1) | CTP + 1,2-ditetradec-7-enoyl-sn-glycerol 3-phosphate => PPi + H+ + CDP-1,2-ditetradec-7-enoylglycerol | cytosol | 2.7.7.41 | WP_000922446.1 | -
CDP-Diacylglycerol pyrophostatase (n-C14:1) | H2O + CDP-1,2-ditetradec-7-enoylglycerol => CMP + H+ + 1,2-ditetradec-7-enoyl-sn-glycerol 3-phosphate | cytosol | 3.6.1.26 | WP_005050421.1 | -
anteisoheptadecanoyl-Diacylglycerol kinase | ATP + 1,2-Dianteisoheptadecanoyl-sn-glycerol <=> ADP + 1,2-dianteisoheptadecanoyl-sn-glycerol 3-phosphate | cytosol | 2.7.1.107 | WP_000002907.1 | -
anteisoheptadecanoyl-phosphatidate cytidylyltransferase | CTP + 1,2-dianteisoheptadecanoyl-sn-glycerol 3-phosphate => PPi + H+ + CDP-1,2-dianteisoheptadecanoylglycerol | cytosol | 2.7.7.41 | WP_000922446.1 | -
5-methyl-3-hydroxy-hexanoyl-ACP hydro-lyase | 5-methyl-3-hydroxy-hexanoyl-ACP <=> H2O + 5-methyl-trans-hex-2-enoyl-ACP | cytosol | 4.2.1.0 | WP_005047466.1 or WP_000210739.1 | -
5-methyl-trans-hex-2-enoyl-ACP:NAD+ oxidoreductase (A-specific) | NADH + H+ + 5-methyl-trans-hex-2-enoyl-ACP => NAD + 5-methyl-hexanoyl-ACP | cytosol | 1.3.1.0 | WP_000506490.1 | -
FMNH2-dependent monooxygenase (sulfoacetate) | O2 + FMNH2 + Sulfoacetate => H2O + Glyoxalate + FMN + H+ + Sulfite | cytosol | - | WP_000055999.1 | -
RXN-13329 | NH3 + Glyoxalate => H2O + Iminoglycine | cytosol | - | - | -
7-methyl-3-hydroxy-octanoyl-ACP hydro-lyase | 7-methyl-3-hydroxy-octanoyl-ACP <=> H2O + 7-methyl-trans-oct-2-enoyl-ACP | cytosol | 4.2.1.0 | WP_005047466.1 or WP_000210739.1 | -
7-methyl-trans-oct-2-enoyl-ACP:NAD+ oxidoreductase (A-specific) | NADH + H+ + 7-methyl-trans-oct-2-enoyl-ACP => NAD + 7-methyl-octanoyl-ACP | cytosol | 1.3.1.0 | WP_000506490.1 | -
arsenate reductase | 2 GSH + H+ + Arsenate <=> H2O + Oxidized glutathione + Arsenite | cytosol | - | WP_000780921.1 | -
ATP:L-selenomethione S-adenosyltransferase | H2O + ATP + Selenomethionine => Phosphate + PPi + H+ + Se-Adenosylselenomethionine | cytosol | 2.5.1.6 | WP_001062128.1 | -
NAD kinase (dTTP) | NAD + TTP => NADP + H+ + dTDP | cytosol | 2.7.1.23 | WP_001059169.1 | -
palmitoyl-lipoteichoic acid synthesis (n=24), linked, N-acetylglucosamine substituted | 24 UDP-N-acetylglucosamine + Palmitoyllipoteichoic acid (n=24), linked, unsubstituted <=> 24 UDP + Palmitoyllipoteichoic acid (n=24), linked, N-acetyl-D-glucosamine | cytosol | 2.7.8.- | WP_001050960.1 | -
methionyl aminopeptidase | H2O + gly-pro-L => Glycine + L-Proline | cytosol | - | WP_000513761.1 or WP_000568430.1 or WP_000193826.1 or WP_000513761.1 or WP_000568430.1 or WP_001018194.1 or WP_000133598.1 or WP_234426314.1 or WP_005047078.1 or WP_000397161.1 | -
FACOAL150(anteiso) | ATP + CoA + fa4 => PPi + AMP + fa4coa | cytosol | 6.2.1.3 | WP_005049882.1 | -
UDP-N-acetyl-D-mannosaminuronic acid transferase | Undecaprenyl diphospho N-acetyl-glucosamine + UDP-N-acetyl-D-mannosaminouronate <=> UDP + Undecaprenyl-diphospho-N-acetylglucosamine-N-acetylmannosaminuronate | cytosol | - | WP_001064032.1 | -
N-Acetyl-D-glucosamine(anhydrous)N-Acetylmuramyl-tetrapeptide beta -1,4-N-acetylglucosaminidase | H2O + N-Acetyl-D-glucosamine(anhydrous)N-Acetylmuramyl-tetrapeptide <=> N-Acetyl-D-glucosamine + 1,6-anhydrous-N-Acetylmuramyl-tetrapeptide | cytosol | - | WP_000529301.1 | -
anhydrous-N-Acetylmuramyl-tetrapeptide amidase | H2O + 1,6-anhydrous-N-Acetylmuramyl-tetrapeptide <=> L-alanine-D-glutamate-meso-2,6-diaminoheptanedioate-D-alanine + 1,6-anhydrous-N-Acetylmuramate | cytosol | - | WP_001255158.1 or WP_000923711.1 or WP_000990309.1 or WP_000102891.1 or WP_005051625.1 or WP_001255158.1 | -
UDP-N-acetylmuramate:L-alanyl-gamma-D-glutamyl-meso-diaminopimelate-D-alanine ligase | ATP + UDP-MurNAc + L-alanine-D-glutamate-meso-2,6-diaminoheptanedioate-D-alanine => ADP + Phosphate + H+ + UDP-N-acetylmuramoyl-L-alanyl-D-gamma-glutamyl-meso-2,6-diaminopimelate-D-alanine | cytosol | - | WP_001219814.1 | -
UDP-N-acetylmuramoyl-L-alanyl-D-gamma-glutamyl-meso-2,6-diaminopimelate-D-alanine L,D-carboxypeptidase | H2O + UDP-N-acetylmuramoyl-L-alanyl-D-gamma-glutamyl-meso-2,6-diaminopimelate-D-alanine <=> D-Alanine + UDP-N-acetylmuramoyl-L-alanyl-D-gamma-glutamyl-meso-2-6-diaminopimelate | cytosol | - | WP_000051626.1 | -
murein D,D-carboxypeptidase (murein5p4p) (periplasm) | H2O + two linked disacharide pentapeptide and tetrapeptide murein units (uncrosslinked, middle of chain) <=> D-Alanine + two linked disacharide tetrapeptide murein units (uncrosslinked, middle of chain) | cytosol | 3.4.16.4 | WP_001212661.1 or WP_024259888.1 | -
murein D,D-carboxypeptidase (murein5px4p) (periplasm) | H2O + two disacharide linked murein units, pentapeptide crosslinked tetrapeptide (A2pm->D-ala) (middle of chain) <=> D-Alanine + two disacharide linked murein units, tetrapeptide corsslinked tetrapeptide (A2pm->D-ala) (middle of chain) | cytosol | 3.4.16.4 | WP_001212661.1 or WP_024259888.1 | -
murein D,D-endopeptidase (murein4px4p) (periplasm) | H2O + two disacharide linked murein units, tetrapeptide corsslinked tetrapeptide (A2pm->D-ala) (middle of chain) <=> two linked disacharide tetrapeptide murein units (uncrosslinked, middle of chain) | cytosol | - | WP_001212661.1 or WP_024259888.1 or WP_001319943.1 | -
N-Acetyl-D-glucosamine(anhydrous)N-Acetylmuramyl-tetrapeptide amidase | H2O + N-Acetyl-D-glucosamine(anhydrous)N-Acetylmuramyl-tetrapeptide <=> L-alanine-D-glutamate-meso-2,6-diaminoheptanedioate-D-alanine + N-Acetyl-D-glucosamine(anhydrous)N-Acetylmuramic acid | cytosol | - | WP_001255158.1 or WP_000923711.1 or WP_000990309.1 or WP_000102891.1 or WP_005051625.1 or WP_001255158.1 | -
N-Acetyl-D-glucosamine(anhydrous)N-Acetylmuramyl-tripeptide amidase | H2O + N-Acetyl-D-glucosamine(anhydrous)N-Acetylmuramyl-tripeptide <=> L-alanine-D-glutamate-meso-2,6-diaminoheptanedioate + N-Acetyl-D-glucosamine(anhydrous)N-Acetylmuramic acid | cytosol | - | WP_001255158.1 or WP_000923711.1 or WP_000990309.1 or WP_000102891.1 or WP_005051625.1 or WP_001255158.1 | -
anhydrous-N-Acetylmuramyl-tripeptide amidase | H2O + 1,6-anhydrous-N-Acetylmuramyl-tripeptide <=> L-alanine-D-glutamate-meso-2,6-diaminoheptanedioate + 1,6-anhydrous-N-Acetylmuramate | cytosol | - | WP_001255158.1 or WP_000923711.1 or WP_000990309.1 or WP_000102891.1 or WP_005051625.1 or WP_001255158.1 | -
1,6-anhydrous-N-Acetylmuramate kinase | H2O + ATP + 1,6-anhydrous-N-Acetylmuramate => ADP + MurNAc 6-phosphate | cytosol | - | WP_000835055.1 | -
3-hydroxyacyl-[acyl-carrier-protein] dehydratase (n-C4:0) | (R)-3-Hydroxyacyl-[acyl-carrier protein] <=> H2O + But-2-enoyl-[acyl-carrier protein] | cytosol | 4.2.1.58 | WP_005047466.1 | -
lactate oxidation | L-Lactate + Ubiquinone-8 => Pyruvate + Ubiquinol-8 | cytosol | 1.1.2.3 | WP_000586964.1 | -
isopentadecanoyl-Diacylglycerol kinase | ATP + 1,2-Diisopentadecanoyl-sn-glycerol <=> ADP + 1,2-diisopentadecanoyl-sn-glycerol 3-phosphate | cytosol | 2.7.1.107 | WP_000002907.1 | -
isopentadecanoyl-phosphatidate cytidylyltransferase | CTP + 1,2-diisopentadecanoyl-sn-glycerol 3-phosphate => PPi + H+ + CDP-1,2-diisopentadecanoylglycerol | cytosol | 2.7.7.41 | WP_000922446.1 | -
LPS heptose kinase I (LPS core synthesis) | ATP + heptosyl-heptosyl-kdo2-lipidA => ADP + 4 H+ + phospho-heptosyl-heptosyl-kdo2-lipidA | cytosol | - | WP_005052194.1 | -
heptosyltransferase III (LPS core synthesis) | ADP-L-glycero-D-manno-heptose + phospho-heptosyl-heptosyl-kdo2-lipidA <=> ADP + heptosyl-phospho-heptosyl-heptosyl-kdo2-lipidA | cytosol | - | WP_000360402.1 | -
LPS heptose kinase II (LPS core synthesis) | ATP + heptosyl-phospho-heptosyl-heptosyl-kdo2-lipidA => ADP + H+ + phospho-heptosyl-phospho-heptosyl-heptosyl-kdo2-lipidA | cytosol | - | WP_000639946.1 | -
3-deoxy-D-manno-octulosonic acid transferase III (LPS core biosynthesis) | CMP-KDO + phospho-heptosyl-phospho-heptosyl-heptosyl-kdo2-lipidA => CMP + H+ + kdo-phospho-heptosyl-phospho-heptosyl-heptosyl-kdo2-lipidA | cytosol | - | - | -
rhamnosyltransferase I (LPS core biosynthesis) | kdo-phospho-heptosyl-phospho-heptosyl-heptosyl-kdo2-lipidA + 4 H+ + dTDP-rhamnose => inner core oligosaccharide lipid A + dTDP | cytosol | - | - | -
glucosyltransferase I (LPS core synthesis) | UDP-glucose + inner core oligosaccharide lipid A => UDP + 4 H+ + glucosyl-inner core oligosaccharide lipid A | cytosol | - | - | -
galactosyltransferase I (LPS core synthesis) | glucosyl-inner core oligosaccharide lipid A + UDP-glucose => galactosyl-glucosyl-inner core oligosaccharide lipid A + UDP | cytosol | - | - | -
glucosyltransferase II (LPS core synthesis) | UDP-glucose + galactosyl-glucosyl-inner core oligosaccharide lipid A => UDP + glucosyl-galactosyl-glucosyl-inner core oligosaccharide lipid A | cytosol | - | - | -
glucosyltransferase III (LPS core synthesis) | UDP-glucose + glucosyl-galactosyl-glucosyl-inner core oligosaccharide lipid A <=> UDP + glucosyl-glucosyl-galactosyl-glucosyl-inner core oligosaccharide lipid A | cytosol | - | WP_000346002.1 or WP_000080627.1 | -